AGORA2 Escherichia coli KTE130: Heme synthesis
Organism: Escherichia coli KTE130
9 reactions and 10 genes.

1. Ferrochelatase, Cytosol (FCLTc)
   Fe2+ + Protoporphyrin -> 2 H+ + Protoheme  (cytosol)
   Genes: A1YG_RS18915

2. Heme O synthase (HEMEOS), EC 2.5.1.-
   Farnesyl diphosphate + H2O + Protoheme -> Heme O + Diphosphate  (cytosol)
   Genes: A1YG_RS19150

3. glutamate-1-semialdehyde aminotransferase (G1SAT), EC 5.4.3.8
   L-Glutamate 1-semialdehyde <-> 5-Amino-4-oxopentanoate  (cytosol)
   Genes: A1YG_RS21295

4. Porphobilinogen Synthase (PPBNGS), EC 4.2.1.24
   2 5-Amino-4-oxopentanoate -> 2 H2O + H+ + Porphobilinogen  (cytosol)
   Genes: A1YG_RS19415

5. Hydroxymethylbilane Synthase (HMBS), EC 2.5.1.61, 4.3.1.8
   H2O + 4 Porphobilinogen -> Hydroxymethylbilane + 4 Ammonium  (cytosol)
   Genes: A1YG_RS00980

6. Uroporphyrinogen-Iii Synthase (UPP3S), EC 4.2.1.75
   Hydroxymethylbilane -> H2O + Uroporphyrinogen III  (cytosol)
   Genes: A1YG_RS00985 or (A1YG_RS19570 or WP_001275880.1)

7. Uroporphyrinogen Decarboxylase (Uroporphyrinogen Iii) (UPPDC1), EC 4.1.1.37
   4 H+ + Uroporphyrinogen III -> 4 CO2 + Coproporphyrinogen III  (cytosol)
   Genes: A1YG_RS00050

8. Coproporphyrinogen Oxidase (O2 Required) (CPPPGO), EC 1.3.3.3
   Coproporphyrinogen III + 2 H+ + O2 -> 2 CO2 + 2 H2O + Protoporphyrinogen IX  (cytosol)
   Genes: A1YG_RS08375

9. uroporphyrinogen decarboxylase (uroporphyrinogen I) (UPPDC2b), EC 4.1.1.37
   UroporphyrinogenI + 4 H+ -> 4 CO2 + Coproporphyrinogen I  (cytosol)
   Genes: A1YG_RS00050